One subsystem of Arnold2014_WT_cold_Loopless_100220 (HAHerrmann/FluxSamplingCol0Fum2), a genome-scale metabolic model of Arabidopsis thaliana: 3 reactions and 6 genes.

- 3-Phosphoglycerate + NAD+ <=> NADH + H+, proton + 3-Phosphohydroxypyruvate in the chloroplast. PGA dehydrogenase (EC 1.1.1.95), encoded by AT3G19480 or EDA9 or PGDH.
- Glutamate + 3-Phosphohydroxypyruvate => alpha-Ketoglutarate, 2-Oxoglutarate + O-Phosphoserine in the chloroplast. PSer aminotransferase (EC 2.6.1.52), encoded by PSAT or AT2G17630.
- O-Phosphoserine + H2O, water => Orthophosphate + Serine in the chloroplast. PSer phosphatase (EC 3.1.3.3), encoded by PSP.

Genes: AT3G19480, EDA9, PGDH, PSAT, AT2G17630, PSP

Subsystem: serine synthesis